Ubiquinone and other terpenoid-quinone biosynthesis in Neisseria cinerea
Subsystem of 483.52 (emmamglass/PATHGENN), a genome-scale metabolic model of Neisseria cinerea. It holds 18 reactions and 18 genes.
The model file names no subsystems; reactions are grouped by the subsystem or pathway that their identifiers have in BiGG, VMH, KEGG or MetaCyc, so a group may be only a fragment of its pathway.
The model names genes by KEGG entries, such as wcb:AO080_02725. These are probably homologs, not this organism's own genes.

1. R08774, EC 2.1.1.201
   S-Adenosyl-L-methionine + 2-Polyprenyl-6-methoxy-1,4-benzoquinone <-> 2-Polyprenyl-3-methyl-6-methoxy-1,4-benzoquinone + S-Adenosyl-homocysteine + H+  (cytosol)
   Genes: wcb:AO080_02725 or ncz:NCTC10294_00385 or amt:Amet_1440

2. S-Adenosyl-L-Methione:Demethylmenaquinone Methyltransferase, EC 2.1.1.163
   2dmmq7 + S-Adenosyl-L-methionine <-> mql7 + S-Adenosyl-homocysteine + H+  (cytosol)
   Genes: wcb:AO080_02725 or ncz:NCTC10294_00385 or amt:Amet_1440

3. S-adenosyl-L-methione:demethylmenaquinol methyltransferase, EC 2.1.1.163
   Demethylmenaquinol + S-Adenosyl-L-methionine <-> Menaquinol + S-Adenosyl-homocysteine + H+  (cytosol)
   Genes: wcb:AO080_02725 or ncz:NCTC10294_00385 or amt:Amet_1440

4. R05614, EC 2.1.1.64
   2-Octaprenyl-3-methyl-5-hydroxy-6-methoxy-1,4-benzoquinone + S-Adenosyl-L-methionine <-> Ubiquinone-8 + S-Adenosyl-homocysteine + 3 H+  (cytosol)
   Genes: ncz:NCTC10294_01351 or ccn:H924_05950

5. S-Adenosyl-L-Methionine:3-(All-Trans-Octaprenyl)Benzene-1,2-Diol 2-O-Methyltransferase, EC 2.1.1.222
   S-Adenosyl-L-methionine + 2-Octaprenyl-6-hydroxyphenol <-> 2-Octaprenyl-6-methoxyphenol + S-Adenosyl-homocysteine + H+  (cytosol)
   Genes: ncz:NCTC10294_01351 or ccn:H924_05950

6. S-Adenosyl-L-Methionine:3-Polyprenylcatechol 1-O-Methyltransferase;, EC 2.1.1.-, 2.1.1.222
   S-Adenosyl-L-methionine + 3-Polyprenylcatechol <-> 2-Polyprenyl-6-methoxyphenol + S-Adenosyl-homocysteine + H+  (cytosol)
   Genes: ncz:NCTC10294_01351 or ccn:H924_05950

7. R08781, EC 2.1.1.114, 2.1.1.64
   2-Polyprenyl-3-methyl-5-hydroxy-6-methoxy-1,4-benzoquinone + S-Adenosyl-L-methionine <-> S-Adenosyl-homocysteine + Q  (cytosol)
   Genes: ncz:NCTC10294_01351 or ccn:H924_05950

8. Nadh:Menaquinone Oxidoreductase, EC 1.6.5.2
   NADH + H+ + mql7 <-> NAD + Menaquinol  (cytosol)
   Genes: mfc:BRM9_0336 or esj:SJ05684_b55300 or dat:HRM2_16600 or ncz:NCTC10294_00173

9. rxn03397_c, EC 2.1.1.201
   2-Octaprenyl-6-methoxy-1,4-benzoquinone + S-Adenosyl-L-methionine -> 2-Octaprenyl-3-methyl-6-methoxy-1,4-benzoquinone + S-Adenosyl-homocysteine + H+  (cytosol)
   Genes: wcb:AO080_02725 or ncz:NCTC10294_00385 or amt:Amet_1440

10. rxn04674, EC 2.1.1.163
   Demethylphylloquinone + S-Adenosyl-L-methionine -> Vitamin K1 + S-Adenosyl-homocysteine + H+  (cytosol)
   Genes: wcb:AO080_02725 or ncz:NCTC10294_00385 or amt:Amet_1440

11. chorismate pyruvate-lyase (4-hydroxybenzoate-forming), EC 4.1.3.40
   Chorismate -> Pyruvate + 4-Hydroxybenzoate  (cytosol)
   Genes: ncz:NCTC10294_00373

12. All-Trans-Octaprenyl-Diphosphate:4-Hydroxybenzoate 3-Octaprenyltransferase, EC 2.5.1.-, 2.5.1.39
   4-Hydroxybenzoate + Farnesylfarnesylgeraniol -> 3-Octaprenyl-4-hydroxybenzoate + PPi + H+  (cytosol)
   Genes: ncz:NCTC10294_00374

13. Polyisopentenylpyrolinate:4-hydroxybenzoate nonaprenyltransferase, EC 2.5.1.-, 2.5.1.39
   Polyprenyl diphosphate + 4-Hydroxybenzoate <-> PPi + H+ + 4-Hydroxy-3-polyprenylbenzoate  (cytosol)
   Genes: ncz:NCTC10294_00374

14. 4-hydroxy-3-polyprenylbenzoate carboxy-lyase, EC 4.1.1.-
   2-Polyprenylphenol + CO2 <-> 4-Hydroxy-3-polyprenylbenzoate + H+  (cytosol)
   Genes: ncz:NCTC10294_01156 or nla:NLA_18870

15. Tyrosine Transaminase, EC 2.6.1.1, 2.6.1.5, 2.6.1.57
   L-Tyrosine + 2-Oxoglutarate <-> p-hydroxyphenylpyruvate + L-Glutamate  (cytosol)
   Genes: ncz:NCTC10294_00190 or ncz:NCTC10294_01142

16. rxn03394, EC 1.14.13.-
   2-Octaprenylphenol + NADPH + O2 + H+ -> 2-Octaprenyl-6-hydroxyphenol + H2O + NADP  (cytosol)
   Genes: ncz:NCTC10294_00036

17. 2-polyprenylphenol,NADPH:oxygen oxidoreductase (6-hydroxylating)
   NADPH + O2 + H+ + 2-Polyprenylphenol <-> 3-Polyprenylcatechol + H2O + NADP  (cytosol)
   Genes: ncz:NCTC10294_00036

18. 4-Hydroxybenzoyl-CoA hydrolase, EC 3.1.2.23
   4-Hydroxybenzoyl-CoA + H2O -> CoA + H+ + 4-Hydroxybenzoate  (cytosol)
   Genes: emo:DM558_14475 or halo:BWR19_09250

Genes: wcb:AO080_02725, ncz:NCTC10294_00385, amt:Amet_1440, ncz:NCTC10294_00373, mfc:BRM9_0336, esj:SJ05684_b55300, dat:HRM2_16600, ncz:NCTC10294_00173, ncz:NCTC10294_01156, nla:NLA_18870, ncz:NCTC10294_00190, ncz:NCTC10294_01142, ncz:NCTC10294_00036, emo:DM558_14475, halo:BWR19_09250, ncz:NCTC10294_01351, ccn:H924_05950, ncz:NCTC10294_00374